Agrobacterium_tumefaciens_str._C58_SEED_model (yw595/SEED), a genome-scale metabolic model of Agrobacterium fabrum str. C58: subsystems with one or two reactions

Threonine degradation
- L-Threonine <=> Glycine + Acetaldehyde in the cytosol. L-Threonine acetaldehyde-lyase (EC 4.1.2.5), encoded by peg.2987.

Acetoin, butanediol metabolism
- NAD + BDOH <=> NADH + H+ + ACTN in the cytosol. (R,R)-Butane-2,3-diol:NAD+ oxidoreductase (EC 1.1.1.4), encoded by peg.4503.
- NAD + (S,S)-2,3-Butanediol <=> NADH + H+ + (S)-Acetoin in the cytosol. (S,S)-Butane-2,3-diol:NAD+ oxidoreductase (EC 1.1.1.76), encoded by peg.4503.

Dihydroxyacetone kinases
- ATP + Glycerone <=> ADP + Glycerone-phosphate in the cytosol. ATP:glycerone phosphotransferase (EC 2.7.1.29), encoded by peg.3993.

Lactose and Galactose Uptake and Utilization
- H2O + LACT <=> D-Glucose + Galactose in the cytosol. Lactose galactohydrolase (EC 3.2.1.23), encoded by peg.4236.
- D-Glucose <=> beta-D-Glucose in the cytosol. alpha-D-Glucose 1-epimerase (EC 5.1.3.3), encoded by peg.2008.

Methicillin resistance in Staphylococci
- ATP + meso-2,6-Diaminopimelate + UDP-N-acetylmuramoyl-L-alanyl-D-glutamate => ADP + Phosphate + H+ + UDP-N-acetylmuramoyl-L-alanyl-D-gamma-glutamyl-meso-2-6-diaminopimelate in the cytosol. UDP-N-acetylmuramoyl-L-alanyl-D-glutamate:meso-2,6- (EC 6.3.2.13), encoded by peg.467.

Xylose utilization
- Xylose <=> D-Lyxulose in the cytosol. D-Xylose ketol-isomerase (EC 5.3.1.5), encoded by peg.4234.
- D-Xylonate => H2O + 2-Dehydro-3-deoxy-D-xylonate in the cytosol. D-Xylonate hydro-lyase (EC 4.2.1.82), encoded by peg.2025.

Lysine degradation
- L-Lysine <=> L-beta-Lysine in the cytosol. L-Lysine 2,3-aminomutase (EC 5.4.3.2), encoded by peg.1624.

LOS core oligosaccharide biosynthesis
- UDP-galactose <=> UDP-D-galacto-1,4-furanose in the cytosol. UDP-D-galactopyranose furanomutase (EC 5.4.99.9), encoded by peg.3329.

D-galactonate catabolism
- ATP + 2-Dehydro-3-deoxy-D-galactonate <=> ADP + 2-Dehydro-3-deoxy-D-galactonate 6-phosphate in the cytosol. ATP:2-dehydro-3-deoxy-galactonokinase (EC 2.7.1.178, 2.7.1.58), encoded by (peg.1068) or (peg.5061).
- 2-Dehydro-3-deoxy-D-galactonate 6-phosphate <=> Pyruvate + Glyceraldehyde3-phosphate in the cytosol. 2-Dehydro-3-deoxy-D-galactonate-6-phosphate (EC 4.1.2.21, 4.1.2.55), encoded by peg.1067.

Protein Acetylation and Deacetylation in Bacteria
- ATP + CoA + Acetate + H+ <=> PPi + AMP + Acetyl-CoA in the cytosol. Acetate:CoA ligase (AMP-forming) (EC 6.2.1.1), encoded by peg.2034.

Biphenyl Degradation
- H2O + Oxopent-4-enoate => 4-Hydroxy-2-oxovalerate in the cytosol. 2-oxopent-4-enoate hydratase (EC 4.2.1.80), encoded by peg.2925.

Di-Inositol-Phosphate biosynthesis
- H2O + Inositol 1-phosphate => Phosphate + H+ + L-Inositol in the cytosol. myo-Inositol 1-phosphate phosphahydrolase (EC 3.1.3.25), encoded by (peg.2892) or (peg.4394) or (peg.4550) or (peg.5350) or (peg.5401).

Methylcitrate cycle
- PPi + Propionyladenylate => ATP + H+ + Propionate in the cytosol. Propanoate:CoA ligase (AMP-forming) (EC 6.2.1.1), encoded by peg.2034.
- CoA + Propionyladenylate => AMP + Propionyl-CoA in the cytosol. Propinol adenylate:CoA ligase (AMP-forming) (EC 6.2.1.1), encoded by peg.2034.

Protection from Reactive Oxygen Species
- 2 O2- => O2 + H2O2 in the cytosol. Superoxide:superoxide oxidoreductase (EC 1.15.1.1), encoded by (peg.1243) or (peg.4404) or (peg.4489).
- 2 H2O2 => 2 H2O + O2 in the cytosol. hydrogen-peroxide:hydrogen-peroxide oxidoreductase (EC 1.11.1.21, 1.11.1.6), encoded by (peg.2975) or (peg.5180).

Fructose utilization
- ATP + D-Fructose <=> ADP + D-fructose-6-phosphate in the cytosol. ATP:D-fructose 6-phosphotransferase (EC 2.7.1.1), encoded by (peg.3127) or (peg.519) or (peg.531) or (peg.854).

Calvin-Benson cycle
- Sedoheptulose 1,7-bisphosphate <=> Glycerone-phosphate + D-Erythrose4-phosphate in the cytosol. Sedoheptulose 1,7-bisphosphate D-glyceraldehyde-3-phosphate-lyase (EC 4.1.2.13), encoded by peg.2884.

Glyoxylate bypass
- 4-Hydroxy-2-oxoglutarate <=> Pyruvate + Glyoxalate in the cytosol. 4-Hydroxy-2-oxoglutarate glyoxylate-lyase (EC 4.1.3.16), encoded by peg.4245.
- H2O + Acetyl-CoA + Glyoxalate => CoA + H+ + L-Malate in the cytosol. L-Malate glyoxylate-lyase (CoA-acetylating) (EC 4.1.3.2), encoded by peg.656.

Menaquinone and Phylloquinone Biosynthesis
- S-Adenosyl-L-methionine + Demethylphylloquinone => S-Adenosyl-homocysteine + H+ + Vitamin K1 in the cytosol. rxn04674 (EC 2.1.1.-), encoded by peg.772.

Lipid A-Ara4N pathway ( Polymyxin resistance )
- H2O + 2 NAD + UDP-glucose <=> 2 NADH + 3 H+ + UDPglucuronate in the cytosol. UDPglucose:NAD+ oxidoreductase (EC 1.1.1.22), encoded by (peg.1744) or (peg.3647).

Respiratory dehydrogenases 1
- 2 Cytochrome c3+ + L-Lactate <=> Pyruvate + 2 H+ + 2 Cytochrome c2+ in the cytosol. (S)-Lactate:ferricytochrome-c 2-oxidoreductase (EC 1.1.2.3), encoded by (peg.2250) or (peg.3188) or (peg.4857).

Fermentations: Mixed acid
- NAD + Ethanol <=> NADH + H+ + Acetaldehyde in the cytosol. Ethanol:NAD+ oxidoreductase (EC 1.1.1.1), encoded by (peg.1537) or (peg.2608) or (peg.2644) or (peg.378) or (peg.3863) or (peg.4723) or (peg.505) or (peg.8).

Glu-tRNA(Gln) transamidation
- ATP + L-Glutamate + H+ + tRNA-Glu => PPi + AMP + L-Glutamyl-tRNA-Glu in the cytosol. L-Glutamate:tRNA(Glu) ligase (AMP-forming) (EC 6.1.1.24), encoded by peg.4225.

Chorismate Synthesis
- Chorismate => Prephenate in the cytosol. Chorismate pyruvatemutase (EC 5.4.99.5), encoded by peg.1928.

tRNA modification Archaea Henri
- H2O + GTP => Formate + H+ + 7,8-Dihydroneopterin 3'-triphosphate in the cytosol. GTP 7,8-8,9-dihydrolase (EC 3.5.4.16), encoded by peg.111.

Alanine biosynthesis
- L-Alanine <=> D-Alanine in the cytosol. L-Alanine racemase (EC 5.1.1.1), encoded by (peg.2180) or (peg.3392).
- 2-Oxoglutarate + L-Valine <=> L-Glutamate + 3-Methyl-2-oxobutanoate in the cytosol. L-Valine:2-oxoglutarate aminotransferase (EC 2.6.1.6), encoded by peg.1238.

Quinate degradation
- Pyrroloquinoline-quinone + Quinate => 5-Dehydroquinate + PQQH2 in the cytosol. Quinate:pyrroloquinoline-quinone 5-oxidoreductase (EC 1.1.99.25), encoded by peg.3577.

Teichoic and lipoteichoic acids biosynthesis
- H2O + Bactoprenyl diphosphate => Phosphate + H+ + Undecaprenylphosphate in the cytosol. Undecaprenyl-diphosphate phosphohydrolase (EC 3.6.1.27), encoded by (peg.1588) or (peg.747).

D-ribose utilization
- ATP + D-Ribose <=> ADP + ribose-5-phosphate in the cytosol. ATP:D-ribose 5-phosphotransferase (EC 2.7.1.15), encoded by (peg.2433) or (peg.2853) or (peg.4412) or (peg.4609) or (peg.817).
- ribose-5-phosphate <=> D-Ribulose5-phosphate in the cytosol. D-Ribose-5-phosphate ketol-isomerase (EC 5.3.1.6), encoded by peg.2662.

Carotenoids
- Isopentenyldiphosphate + DMAPP => PPi + Geranyldiphosphate in the cytosol. Dimethylallyl-diphosphate:isopentenyl-diphosphate (EC 2.5.1.10), encoded by (peg.1544) or (peg.2010).
- Isopentenyldiphosphate + Geranyldiphosphate => PPi + Farnesyldiphosphate in the cytosol. Geranyl-diphosphate:isopentenyl-diphosphate geranyltrans-transferase (EC 2.5.1.10), encoded by (peg.1544) or (peg.2010).

Fermentations: Lactate
- NAD + D-Lactate <=> NADH + Pyruvate + H+ in the cytosol. (R)-Lactate:NAD+ oxidoreductase (EC 1.1.1.28), encoded by peg.3187.

CMP-N-acetylneuraminate Biosynthesis
- ATP + N-Acetyl-D-mannosamine <=> ADP + N-Acetylmannosamine 6-phosphate in the cytosol. ATP:N-acyl-D-mannosamine 6-phosphotransferase (EC 2.7.1.60), encoded by peg.1771.

Nudix proteins (nucleoside triphosphate hydrolases)
- H2O + dUTP => PPi + dUMP in the cytosol. dUTP nucleotidohydrolase (EC 3.6.1.23), encoded by (peg.1859) or (peg.766).

One-carbon metabolism by tetrahydropterines
- H2O + 10-Formyltetrahydrofolate => Formate + H+ + Tetrahydrofolate in the cytosol. 10-Formyltetrahydrofolate amidohydrolase (EC 3.5.1.10), encoded by (peg.2298) or (peg.3805) or (peg.3930).
- ATP + 5-Formyltetrahydrofolate => ADP + Phosphate + 5-10-Methenyltetrahydrofolate in the cytosol. 5-Formyltetrahydrofolate cyclo-ligase (ADP-forming) (EC 6.3.3.2), encoded by peg.2875.

N-linked Glycosylation in Bacteria
- UDP-glucose <=> UDP-galactose in the cytosol. UDPglucose 4-epimerase (EC 5.1.3.2), encoded by (peg.1446) or (peg.2675) or (peg.3053) or (peg.323) or (peg.3326) or (peg.3477) or (peg.3664) or (peg.4564) or (peg.5089).

Maltose and Maltodextrin Utilization
- H2O + Maltose <=> 2 D-Glucose in the cytosol. alpha-D-Glucoside glucohydrolase (EC 3.2.1.20), encoded by (peg.1507) or (peg.2227).

MLST
- ATP + dGMP <=> ADP + dGDP in the cytosol. ATP:(d)GMP phosphotransferase (EC 2.7.4.8), encoded by (peg.2337) or (peg.935).
- ATP + GMP <=> ADP + GDP in the cytosol. ATP:(d)GMP phosphotransferase (EC 2.7.4.8), encoded by (peg.2337) or (peg.935).

Fructooligosaccharides(FOS) and Raffinose Utilization
- H2O + Melibiose <=> D-Glucose + Galactose in the cytosol. alpha-D-Glucoside glucohydrolase (EC 3.2.1.22), encoded by (peg.4423) or (peg.4428).

Phenylalanine synthesis
- H+ + Prephenate => H2O + CO2 + Phenylpyruvate in the cytosol. Prephenate hydro-lyase (decarboxylating) (EC 4.2.1.91), encoded by peg.867.

Glutathione synthesis
- ATP + L-Glutamate + L-Cysteine => ADP + Phosphate + H+ + gamma-Glutamylcysteine in the cytosol. L-Glutamate:L-cysteine gamma-ligase (ADP-forming) (EC 6.3.2.2), encoded by peg.1020.
- ATP + Glycine + gamma-Glutamylcysteine => ADP + Phosphate + GSH + H+ in the cytosol. gamma-L-Glutamyl-L-cysteine:glycine ligase (ADP-forming) (EC 6.3.2.3), encoded by peg.762.

Glycerolipid and Glycerophospholipid Metabolism in Bacteria
- NAD + Glycerol <=> NADH + H+ + D-Glyceraldehyde in the cytosol. Glycerol:NAD+ oxidoreductase (EC 1.1.1.2), encoded by (peg.1537) or (peg.2608) or (peg.2644) or (peg.378) or (peg.3863) or (peg.4723) or (peg.505) or (peg.8).
- H2O + NAD + D-Glyceraldehyde <=> NADH + 2 H+ + Glycerate in the cytosol. D-Glyceraldehyde:NAD+ oxidoreductase (EC 1.2.1.3), encoded by (peg.3304) or (peg.3313) or (peg.3682) or (peg.3815) or (peg.4611) or (peg.4710) or (peg.506) or (peg.80).

Serine-glyoxylate cycle
- H2O + 5-10-Methenyltetrahydrofolate <=> H+ + 10-Formyltetrahydrofolate in the cytosol. 5,10-Methenyltetrahydrofolate 5-hydrolase(decyclizing) (EC 6.3.4.3), encoded by peg.1502.

tRNA processing
- Uracil + ribose-5-phosphate <=> H2O + Pseudouridine 5'-phosphate in the cytosol. Uracil hydro-lyase (adding D-ribose 5-phosphate) (EC 4.2.1.70), encoded by (peg.1053 and peg.537) or (peg.1945 and peg.2277 and peg.3458) or (peg.537 and peg.821).

Terminal cytochrome C oxidases
- O2 + 4 H+ + 4 Cytochrome c2+ <=> 2 H2O + 4 Cytochrome c3+ in the cytosol. Ferrocytochrome-c:oxygen oxidoreductase (EC 1.9.3.1), encoded by (peg.1131 and peg.1132) or (peg.1135) or (peg.2586 and peg.2587 and peg.2588 and peg.2589).

Transport of Nickel and Cobalt
- H2O + 2 H+ + Urea => CO2 + 2 NH3 in the cytosol. Urea amidohydrolase (EC 3.5.1.5), encoded by peg.2530 and peg.2574 and peg.2579 and peg.2531 and peg.2571 and peg.2570 and peg.2569.

Glyoxylate Synthesis
- Isocitrate <=> Succinate + Glyoxalate in the cytosol. Isocitrate glyoxylate-lyase (EC 4.1.3.1), encoded by peg.1520.